Path2Models BMID000000141243: Dioxin degradation
Organism: Pseudomonas aeruginosa (strain LESB58)
2 reactions and 16 genes.
The model assigns no subsystems; reactions are grouped by the KEGG pathway of their KEGG reaction, so a group may be only a fragment of its pathway. Arrows are two-way because the pipeline did not curate directions.

- H(+) + (3E)-2-oxohex-3-enedioate <=> CO(2) + 2-Hydroxy-2,4-pentadienoate in the intracellular. 4-Oxalocrotonate carboxy-lyase (EC 4.1.1.77), encoded by MetaCyc_GHJW_859_MONOMER.
- H(+) + NADH(2-) + acetyl-CoA(4-) <=> CoA + acetaldehyde + NAD(+) in the intracellular. acetaldehyde:NAD+ oxidoreductase (CoA-acetylating) (EC 1.2.1.10), encoded by MetaCyc_GHJW_131_MONOMER or MetaCyc_GHJW_216_MONOMER or MetaCyc_GHJW_364_MONOMER or MetaCyc_GHJW_752_MONOMER or MetaCyc_GHJW_918_MONOMER or MetaCyc_GHJW_969_MONOMER or MetaCyc_GHJW_2967_MONOMER or MetaCyc_GHJW_3151_MONOMER or MetaCyc_GHJW_3245_MONOMER or MetaCyc_GHJW_3381_MONOMER or MetaCyc_GHJW_3775_MONOMER or MetaCyc_GHJW_4347_MONOMER or MetaCyc_GHJW_4655_MONOMER or MetaCyc_GHJW_5372_MONOMER or MetaCyc_GHJW_5798_MONOMER.